One subsystem of Oribacterium_sp._P6A1_[OrispP6A1_FD]-draft (thh32/MiMiC2), a genome-scale metabolic model of Oribacterium sp. P6A1: 30 reactions and 3 genes.

- NADP + R-3-hydroxypalmitoyl-acyl-carrierprotein- <=> H+ + NADPH + 3-oxohexadecanoyl-acp in the cytosol. (3R)-3-Hydroxypalmitoyl-[acyl-carrier-protein]:NADP+ oxidoreductase (EC 1.1.1.100), encoded by scaffold00056_6120_6848. KEGG R04543; MetaNetX MNXR94946.
- NADP + D-3-Hydroxyhexanoyl-[acp] <=> H+ + NADPH + 3-Oxohexanoyl-[acp] in the cytosol. (3R)-3-Hydroxyhexanoyl-[acyl-carrier-protein]:NADP+ oxidoreductase (EC 1.1.1.100), encoded by scaffold00056_6120_6848. KEGG R04953; MetaNetX MNXR94952.
- NADP + (R)-3-Hydroxybutanoyl-[acyl-carrier protein] <=> H+ + NADPH + Acetoacetyl-ACP in the cytosol. (3R)-3-Hydroxybutanoyl-[acyl-carrier protein]:NADP+ oxidoreductase (EC 1.1.1.100), encoded by scaffold00056_6120_6848. KEGG R04533; MetaNetX MNXR94951.
- NADP + D-3-Hydroxydodecanoyl-[acp] <=> H+ + NADPH + 3-oxododecanoyl-acp in the cytosol. (3R)-3-Hydroxydodecanoyl-[acyl-carrier-protein]:NADP+ oxidoreductase (EC 1.1.1.100), encoded by scaffold00056_6120_6848. KEGG R04964; MetaNetX MNXR94942.
- NADP + (R)-3-Hydroxyoctanoyl-[acyl-carrier protein] <=> H+ + NADPH + 3-oxooctanoyl-acp in the cytosol. (3R)-3-Hydroxyoctanoyl-[acyl-carrier-protein]:NADP+ oxidoreductase (EC 1.1.1.100), encoded by scaffold00056_6120_6848. KEGG R04536; MetaNetX MNXR94953.
- NADP + HMA <=> H+ + NADPH + 3-oxotetradecanoyl-acp in the cytosol. (3R)-3-Hydroxytetradecanoyl-[acyl-carrier-protein]:NADP+ oxidoreductase (EC 1.1.1.100), encoded by scaffold00056_6120_6848. KEGG R04566; MetaNetX MNXR94944.
- H+ + Octanoyl-ACP + Malonyl-acyl-carrierprotein- => CO2 + 3-oxodecanoyl-acp + ACP in the cytosol. Octanoyl-[acyl-carrier protein]:malonyl-[acyl-carrier-protein] C-acyltransferase (decarboxylating) (EC 2.3.1.179, 2.3.1.41), encoded by scaffold00004_110_1354 or scaffold00056_2963_3994. KEGG R04960; MetaNetX MNXR109251.
- H+ + NADPH + 3-oxodecanoyl-acp => NADP + (R)-3-Hydroxydecanoyl-[acyl-carrier protein] in the cytosol. (3R)-3-Hydroxydecanoyl-[acyl-carrier-protein]:NADP+ oxidoreductase (EC 1.1.1.100), encoded by scaffold00056_6120_6848. KEGG R04534; MetaNetX MNXR94941.
- H+ + Malonyl-acyl-carrierprotein- + Myristoyl-ACP => CO2 + 3-oxohexadecanoyl-acp + ACP in the cytosol. Tetradecanoyl-[acyl-carrier protein]:malonyl-[acyl-carrier-protein] C-acyltransferase (decarboxylating) (EC 2.3.1.179, 2.3.1.41), encoded by scaffold00004_110_1354 or scaffold00056_2963_3994. KEGG R04968; MetaNetX MNXR109257.
- H+ + Malonyl-acyl-carrierprotein- + Dodecanoyl-ACP => CO2 + 3-oxotetradecanoyl-acp + ACP in the cytosol. dodecanoyl-[acyl-carrier-protein]:malonyl-[acyl-carrier-protein] C-acyltransferase (decarboxylating) (EC 2.3.1.179, 2.3.1.41), encoded by scaffold00004_110_1354 or scaffold00056_2963_3994. KEGG R04726; MetaNetX MNXR109082.
- H+ + Malonyl-acyl-carrierprotein- + Butyryl-ACP => CO2 + 3-Oxohexanoyl-[acp] + ACP in the cytosol. butyryl-[acyl-carrier protein]:malonyl-[acyl-carrier-protein] C-acyltransferase (decarboxylating) (EC 2.3.1.179, 2.3.1.41), encoded by scaffold00004_110_1354 or scaffold00056_2963_3994. KEGG R04952; MetaNetX MNXR109245.
- H+ + Malonyl-acyl-carrierprotein- + Decanoyl-ACP => CO2 + 3-oxododecanoyl-acp + ACP in the cytosol. Decanoyl-[acyl-carrier protein]:malonyl-[acyl-carrier-protein] C-acyltransferase (decarboxylating) (EC 2.3.1.179, 2.3.1.41), encoded by scaffold00004_110_1354 or scaffold00056_2963_3994. KEGG R04963; MetaNetX MNXR109254.
- H+ + Malonyl-acyl-carrierprotein- + Hexanoyl-ACP => CO2 + 3-oxooctanoyl-acp + ACP in the cytosol. hexanoyl-[acyl-carrier protein]:malonyl-[acyl-carrier-protein] C-acyltransferase (decarboxylating) (EC 2.3.1.179, 2.3.1.41), encoded by scaffold00004_110_1354 or scaffold00056_2963_3994. KEGG R04957; MetaNetX MNXR109248.
- H+ + Malonyl-acyl-carrierprotein- + cis-dec-3-enoyl-[acyl-carrier protein] => CO2 + ACP + 3-oxo-cis-dodec-5-enoyl-[acyl-carrier protein] in the cytosol. 3-oxoacyl-[acyl-carrier-protein] synthase (n-C12:1) (EC 2.3.1.179, 2.3.1.41), encoded by scaffold00004_110_1354.
- H+ + NADPH + 3-oxo-cis-dodec-5-enoyl-[acyl-carrier protein] <=> NADP + (R)-3-hydroxy-cis-dodec-5-enoyl-[acyl-carrier protein] in the cytosol. 3-oxoacyl-[acyl-carrier-protein] reductase (n-C12:1) (EC 1.1.1.100), encoded by scaffold00056_6120_6848.
- H+ + Malonyl-acyl-carrierprotein- + cis-dodec-5-enoyl-[acyl-carrier protein] => CO2 + ACP + 3-oxo-cis-myristol-7-eoyl-[acyl-carrier protein] in the cytosol. 3-oxoacyl-[acyl-carrier-protein] synthase (n-C14:1) (EC 2.3.1.179, 2.3.1.41), encoded by scaffold00004_110_1354.
- H+ + NADPH + 3-oxo-cis-myristol-7-eoyl-[acyl-carrier protein] <=> NADP + (R)-3-hydroxy-cis-myristol-7-eoyl-[acyl-carrier protein] in the cytosol. 3-oxoacyl-[acyl-carrier-protein] reductase (n-C14:1) (EC 1.1.1.100), encoded by scaffold00056_6120_6848.
- H+ + Malonyl-acyl-carrierprotein- + Tetradecenoyl-ACP => CO2 + ACP + 3-oxo-cis-palm-9-eoyl-[acyl-carrier protein] in the cytosol. 3-oxoacyl-[acyl-carrier-protein] synthase (n-C16:1) (EC 2.3.1.179, 2.3.1.41), encoded by scaffold00004_110_1354.
- H+ + NADPH + 3-oxo-cis-palm-9-eoyl-[acyl-carrier protein] <=> NADP + (R)-3-hydroxy-cis-palm-9-eoyl-[acyl-carrier protein] in the cytosol. 3-oxoacyl-[acyl-carrier-protein] reductase (n-C16:1) (EC 1.1.1.100), encoded by scaffold00056_6120_6848.
- H+ + Malonyl-acyl-carrierprotein- + Palmitoyl-ACP => CO2 + ACP + 3-Oxooctadecanoyl-[acyl-carrier protein] in the cytosol. 3-oxoacyl-[acyl-carrier-protein] synthase (n-C18:0) (EC 2.3.1.179, 2.3.1.41), encoded by scaffold00004_110_1354.
- H+ + NADPH + 3-Oxooctadecanoyl-[acyl-carrier protein] <=> NADP + R-3-Hydroxyoctadecanoyl-acyl-carrierprotein- in the cytosol. 3-oxoacyl-[acyl-carrier-protein] reductase (n-C18:0) (EC 1.1.1.100), encoded by scaffold00056_6120_6848.
- H+ + Malonyl-acyl-carrierprotein- + Hexadecenoyl-ACP => CO2 + ACP + 3-oxo-cis-vacc-11-enoyl-[acyl-carrier protein] in the cytosol. 3-oxoacyl-[acyl-carrier-protein] synthase (n-C18:1) (EC 2.3.1.179, 2.3.1.41), encoded by scaffold00004_110_1354.
- H+ + NADPH + 3-oxo-cis-vacc-11-enoyl-[acyl-carrier protein] <=> NADP + (R)-3-hydroxy-cis-vacc-11-enoyl-[acyl-carrier protein] in the cytosol. 3-oxoacyl-[acyl-carrier-protein] reductase (n-C18:1) (EC 1.1.1.100), encoded by scaffold00056_6120_6848.
- 12 H+ + 8 NADPH + 4 Malonyl-acyl-carrierprotein- + Iso-C6:0 ACP => 4 H2O + 4 CO2 + 8 NADP + 4 ACP + Iso-C14:0 ACP in the cytosol. b-ketoacyl synthetase (Iso-C14:0) (EC 2.3.1.179, 2.3.1.41), encoded by scaffold00004_110_1354.
- 12 H+ + 8 NADPH + 4 Malonyl-acyl-carrierprotein- + Iso-C7:0 ACP => 4 H2O + 4 CO2 + 8 NADP + 4 ACP + iso-C15:0 ACP in the cytosol. b-ketoacyl synthetase (Iso-C15:0) (EC 2.3.1.179, 2.3.1.41), encoded by scaffold00004_110_1354.
- 15 H+ + 10 NADPH + 5 Malonyl-acyl-carrierprotein- + Fatty Acid (n-C5:0 ACP) => 5 H2O + 5 CO2 + 10 NADP + 5 ACP + pentadecanoyl-ACP (n-C15:0ACP) in the cytosol. b-ketoacyl synthetase (C15:0) (EC 2.3.1.179, 2.3.1.41), encoded by scaffold00004_110_1354.
- 15 H+ + 10 NADPH + 5 Malonyl-acyl-carrierprotein- + Iso-C6:0 ACP => 5 H2O + 5 CO2 + 10 NADP + 5 ACP + Iso-C16:0 ACP in the cytosol. b-ketoacyl synthetase (Iso-C16:0) (EC 2.3.1.179, 2.3.1.41), encoded by scaffold00004_110_1354.
- 18 H+ + 12 NADPH + 6 Malonyl-acyl-carrierprotein- + Fatty Acid (n-C5:0 ACP) => 6 H2O + 6 CO2 + 12 NADP + 6 ACP + heptadecanoyl-ACP (n-C17:0ACP) in the cytosol. b-ketoacyl synthetase (C17:0) (EC 2.3.1.179, 2.3.1.41), encoded by scaffold00004_110_1354.
- H+ + Malonyl-acyl-carrierprotein- => CO2 + Acetyl-ACP in the cytosol. MALONYL-ACPDECARBOX-RXN (EC 2.3.1.179, 2.3.1.41), encoded by scaffold00004_110_1354.
- H+ + Malonyl-acyl-carrierprotein- + Acetyl-ACP => CO2 + Acetoacetyl-ACP + ACP in the cytosol. Acyl-[acyl-carrier-protein]:malonyl-[acyl-carrier-protein] C-acyltransferase (decarboxylating) (EC 2.3.1.179, 2.3.1.41), encoded by scaffold00004_110_1354 or scaffold00056_2963_3994. KEGG R04355; MetaNetX MNXR100912.

Genes: scaffold00056_6120_6848, scaffold00004_110_1354, scaffold00056_2963_3994

Subsystem: stearate biosynthesis II (bacteria and plants)